Exchange/demand reactions in Homo sapiens (part 2 of 2)
Subsystem of blankName (kaist-sbml/BtaSBML2964), a genome-scale metabolic model of Homo sapiens. It holds 1662 reactions.

reaction | equation | compartment | EC | gene rule | PMID
Boundary reactions, extracellular, both ways: Isolecyl-Aspartate; Isolecyl-Glutaminyl-Glutamate; Isolecyl-Glycyl-Arginine; Isolecyl-Prolyl-Lysine; Isolecyl-Seryl-Arginine; Isolecyl-Tryptophanyl-Tyrosine; Leucyl-Alanyl-Arginine; Leucyl-Asparaginyl-Aspartate; Leucyl-Aspartyl-Lysine; Leucyl-Leucyl-Tryptophan; Leucyl-Proline; Leucyl-Prolyl-Arginine; Leucyl-Seryl-Tryptophan; Leucyl-Tryptophan; Leucyl-Tryptophanyl-Arginine; Leucyl-Tyrosyl-Tyrosine; Leucyl-Valine; Lysyl-Arginyl-Leucine; Lysyl-Cysteinyl-Histidine; Lysyl-Glutaminyl-Phenylalanine; Lysyl-Glutamyl-Glutamate; Lysyl-Lysyl-Lysine; Lysyl-Phenylalanyl-Isoleucine; Lysyl-Tryptophanyl-Arginine; Lysyl-Tyrosyl-Isoleucine; Lysyl-Valyl-Phenylalanine; Lysyl-Valyl-Tryptophan; Methionyl-Arginyl-Leucine; Methionyl-Asparaginyl-Tyrosine; Methionyl-Glutaminyl-Tyrosine; Methionyl-Glycyl-Arginine; Methionyl-Histidyl-Lysine; Methionyl-Methionyl-Isoleucine; Methionyl-Phenylalanyl-Arginine; Methionyl-Tryptophanyl-Phenylalanine; Phenylalanyl-Asparaginyl-Methionine; Phenylalanyl-Aspartate; Phenylalanyl-Glutaminyl-Phenylalanine; Phenylalanyl-Leucine; Phenylalanyl-Leucyl-Aspartate; Phenylalanyl-Leucyl-Histidine; Phenylalanyl-Lysyl-Alanine; Phenylalanyl-Lysyl-Proline; Phenylalanyl-Phenylalanine; Phenylalanyl-Phenylalaninyl-Asparagine; Phenylalanyl-Phenylalaninyl-Threonine; Phenylalanyl-Prolyl-Arginine; Phenylalanyl-Seryl-Tryptophan; Phenylalanyl-Threonyl-Lysine; Phenylalanyl-Tryptophanyl-Leucine; Phenylalanyl-Tyrosine; Phenylalanyl-Tyrosinyl-Glutamine; Phenylalanyl-Tyrosinyl-Lysine; Prolyl-Arginyl-Aspartate; Prolyl-Arginyl-Cysteine; Prolyl-Asparaginyl-Cysteine; Prolyl-Cysteine; Prolyl-Glutaminyl-Proline; Prolyl-Glutamatsyl-Lysine; Prolyl-Histidine; Prolyl-Histidyl-Tyrosine; Prolyl-Leucyl-Arginine; Prolyl-Lysyl-Proline; Prolyl-Phenylalanine; Prolyl-Prolyl-Arginine; Prolyl-Prolyl-Proline; Prolyl-Tryptophanyl-Lysine; Prolyl-Tryptophanyl-Threonine; Prolyl-Valyl-Glutamine; Seryl-Arginyl-Alanine; Seryl-Arginyl-Tryptophan; Seryl-Cysteinyl-Arginine; Seryl-Glycyl-Glutamate; Seryl-Lysyl-Histidine; Seryl-Phenylalanyl-Lysine; Seryl-Tryptophanyl-Histidine; Threonyl-Arginyl-Tyrosine; Threonyl-Asparaginyl-Tyrosine; Threonyl-Glutaminyl-Glutamate; Threonyl-Glutaminyl-Tyrosine; Threonyl-Histidinyl-Histidine; Threonyl-Isoleucyl-Arginine; Threonyl-Methionyl-Arginine; Threonyl-Phenylalanyl-Arginine; Threonyl-Seryl-Arginine; Threonyl-Threonyl-Arginine; Threonyl-Tyrosyl-Methionine; Tryptophanyl-Alanyl-Proline; Tryptophanyl-Arginyl-Alanine; Tryptophanyl-Aspartyl-Aspartate; Tryptophanyl-Glutaminyl-Glutamine; Tryptophanyl-Glutamyl-Glycine; Tryptophanyl-Glutamyl-Leucine; Tryptophanyl-Glutamyl-Proline; Tryptophanyl-Glutamyl-Tyrosine; Tryptophanyl-Glycyl-Leucine; Tryptophanyl-Glycyl-Phenylalanine; Tryptophanyl-Glycyl-Valine; Tryptophanyl-Histidyl-Methionine; Tryptophanyl-Isoleucyl-Lysine; Tryptophanyl-Isoleucyl-Tryptophan; Tryptophanyl-Leucyl-Valine; Tryptophanyl-Lysine; Tryptophanyl-Methionyl-Arginine; Tryptophanyl-Methionyl-Valine; Tryptophanyl-Phenylalanine; Tryptophanyl-Prolyl-Glycine; Tryptophanyl-Prolyl-Leucine; Tryptophanyl-Prolyl-Valine; Tryptophanyl-Seryl-Tyrosine; Tryptophanyl-Threonyl-Glutamate; Tryptophanyl-Threonyl-Isoleucine; Tryptophanyl-Threonyl-Tyrosine; Tryptophanyl-Tyrosyl-Glutamine; Tryptophanyl-Tyrosyl-Tyrosine; Tryptophanyl-Valyl-Aspartate; Tyrosyl-Alanine; Tyrosyl-Alaninyl-Phenylalanine; Tyrosyl-Arginyl-Glutamate; Tyrosyl-Arginyl-Serine; Tyrosyl-Aspartyl-Arginine; Tyrosyl-Cysteinyl-Glycine; Tyrosyl-Cysteinyl-Threonine; Tyrosyl-Glutamate; Tyrosyl-Leucyl-Arginine; Tyrosyl-Phenylalanyl-Tyrosine; Tyrosyl-Threonine; Tyrosyl-Tryptophanyl-Phenylalanine; Tyrosyl-Tyrosine; Tyrosyl-Valyl-Methionine; Valyl-Arginyl-Glycine; Valyl-Histidyl-Asparagine; Valyl-Leucyl-Phenylalanine; Valyl-Lysyl-Tyrosine; Valyl-Phenylalanyl-Arginine; Valyl-Prolyl-Tryptophan; Valyl-Seryl-Arginine; Valyl-Tryptophanyl-Phenylalanine; Valyl-Tryptophanyl-Valine; Valyl-Valine; Tryptophanyl-Glycyl-Aspartate; SM pool; Hexanoate (N-C6:0); L-Homocystine; core 4; F1alpha; D-Galactosamine; glcnac-alpha-1,4-core 1; Menaquinone-10; Menaquinone-11.
Boundary reactions, extracellular, both ways: Menaquinone-7; Menaquinone-9; de-Fuc form of PA6 (wo peptide linkage); lipoamide; N-acetylgalactosamine; N-acetylneuraminate; creatine-phosphate; cis-aconitate; azelaic acid; phosphatidate-LD-TAG pool; O-methylhippurate; glycogenin G4G4; 3alpha,7alpha-dihydroxy-5beta-cholestanate; 3alpha,7alpha,12alpha-trihydroxy-5beta-cholestanate; 5beta-cholestane-3alpha,7alpha,26-triol; 7alpha-hydroxycholest-4-en-3-one; 7alpha,12alpha-dihydroxycholest-4-en-3-one; 7-Ketolithocholate; 2-oxobutyrate; Glutarate; D-gluconic acid; fumarate; Glycylleucine; Glycyl-Phenylalanine; Glycylproline; malate; PPi; indoleacetate; NH4+; galactitol; D-glucarate; glucuronate; maltohexaose; putrescine; spermidine; xanthine; 4-hydroxybenzoate; 3,4-dihydroxyphenylacetate; Menaquinone-8; Indole; Methanethiol; phenylpyruvate; tyramine; 2-hydroxyphenylacetate; lanosterol; vanillylmandelate; glyoxalate; 2-methylbutyrylglycine; 3-methylcrotonoylglycine; isovalerylglycine; N-Acetyl-Tyrosine; Succinylacetone; Vanil-Lactate; N-Acetylvanilalanine; 2-Hydroxy-3-Methyl-Valerate; 2-Hydroxy-Isovalerate; 2-Methyl-3-Hydroxy-Butyrate; 2-Methyl-3-Hydroxy-Valerate; 3-Hydroxy-3-Methyl-Glutarate; 3-Methyl-Glutaconate; 3-Methyl-Glutarate; Propionyl-Glycine; Mevalonate-Lactone; Tiglyl Glycine; 3-Hydroxy-Glutarate; Glutaconate; 3-Hydroxyisovaleric Acid; 3-Hydroxy-Adipate; 3-Hydroxy-Sebacic Acid; 3-Hydoxy-Suberic Acid; 5-Hydroxyhexanoic Acid; 7-Hydroxy-Octanoate; Ethylmalonic Acid; Hexanoyl-Glycine; Methyl-Succinate; Suberyl-Glycine; 4-Hydroxy-Butyrate; 2-Hydroxy-Isocaproate; 2-Hydroxy-Glutarate; 7Z,10Z-Hexadecadienoic Acid; (Z,Z,Z)-7,10,13-Hexadecatrienoic Acid; Trans-Delta-2-Heptadecanoic Acid; Trans,Cis,Cis-2,11,14-Eicosatrienoic Acid; 5,8,11,14,17-Eicosapentenoic Acid; isobutyrylglycine; N-acetyl-L-cysteine; 4-coumarate; succinate semialdehyde; 15(R)-HEPE; ecgonine-methyl ester; 12-hydroxy-arachidonate; 18-hydroxy-arachidonate; squalene; 5-guanidino-2-oxopentanoate; 4-androstene-3,17-dione; dehydroepiandrosterone; 16alpha-hydroxydehydroepiandrosterone; 5alpha-androstane-3,17-dione; 5alpha-androstane-3alpha,17beta-diol; estrone; 2-hydroxyestrone; 2-hydroxyestradiol-17beta; 2-methoxyestrone; 2-methoxyestradiol-17beta; 21-hydroxyallopregnanolone; 11-deoxycortisol; 11-deoxycorticosterone; pregnenolone; allopregnanolone; 17alpha-hydroxyprogesterone; 17alpha-hydroxypregnenolone; 5alpha-pregnane-3,20-dione; cholesterol-ester-palm; pregnenolone sulfate; 17alpha-hydroxypregnenolone sulfate; 24-hydroxycholesterol; 26-hydroxycholesterol; 25-hydroxycholesterol; desmosterol; cholesterol-sulfate; 3-iodo-L-tyrosine; 3,5-diiodo-L-tyrosine; 13-cis-retinoate; 9-cis-retinoate; 2,5-dihydroxybenzoate; 3,4-dihydroxymandelate; formyl-N-acetyl-5-methoxykynurenamine; peroxynitrite; (18R)-HEPE; 5(S)-HEPE; 5,15-DiHETE; 15-deoxy-prostaglandin J2; 11-dehydro-thromboxane B2; 4-hydroxy-2-nonenal; homocysteine-thiolactone; gamma-glutamyl-cysteine; N8-acetylspermidine; 5-methoxytryptophol; melatonin; 6-hydroxymelatonin; tryptamine; picolinic acid; N-methylsalsolinol; salsolinol; uroporphyrin I; N-methylhistamine; porphobilinogen; 1,3-diaminopropane; methylamine; propane-1,2-diol.
Boundary reactions, extracellular, both ways: S-adenosylmethioninamine; L-xylulose; D-xylulose; malonic-dialdehyde; sphingosine; hexadecenoylcarnitine(9); imidazole-4-acetate; 5-hydroxytryptophol; 5,10-methylene-THF; protoporphyrin; aminoacetone; quinonoid dihydrobiopterin; sphinganine; selenomethionine; N1-acetylspermidine; calcitriol; pristanic acid; 12,13-hydroxyoctadec-9(z)-enoate; 9,10-hydroxyoctadec-12(Z)-enoate; fructose-1,6-bisphosphate; cocaine; 5-amino-2-oxopentanoic acid; Very Low Density Lipoprotein; Intermediate Density Lipoprotein; Low Density Lipoprotein; High Density Lipoprotein; apoB100; apoC1; apoC2; apoC3; apoE; Dopamine 4-O-Sulphate; Dopamine-4-O-Glucuronide; Dopamine-3-O-Glucuronide; 4-S-Glutathionyl-5,6-Dihydroxyindoline; 5-S-Cysteinyldopamine; 5-S-glutathionyl-dopamine; 6,7-dihydroxy-1,2,3,4-tetrahydroisoquinoline; 1,2-dehydrosalsolinol; GD3; glucosylceramide pool; GM3; CMP-N-acetylneuraminate; GD2; GD1a; 3,4-Dihydroxyphenylethanol; PI pool; 12(S)-HHT; 5-S-glutathionyl-L-dopa; 5-S-Cysteinylglycine Dopa; 5-S-cysteinyldopa; Galactosyl Glucosyl Ceramide; GA1; GM1alpha; GM2alpha; Ganglioside Gm1; GM1b; GD1b; GT1b; NADH; 12-Dehydrocholic acid; 12-Oxodeoxycholic acid; 12oxo-3alpha,7alpha-Dihydroxy-5beta-cholan-24-oic acid; 3-Dehydrochenodeoxychollyc acid; 7oxo-3alpha-hydroxy-5beta-cholan-24-oic acid; 3-Dehydrocholic acid; 3oxo-7alpha,12alpha-Dihydroxy-5beta-cholan-24-oic acid; 3-dehydro-Deoxycholate; 3-dehydro-Lithocholate; 7-Dehydrochenodeoxycholic acid; 7oxo-3alpha-hydroxy-5beta-cholan-24-oic acid; 7-Dehydrocholic acid; 7-Oxodeoxycholic acid; 7oxo-3alpha,12alpha-Dihydroxy-5beta-cholan-24-oic acid; Cholic acid-24glucuronide, CA-24G; Cholic acid 3-sulfate; Chenodeoxycholic acid-24glucuronide, CDCA-24G; Chenodeoxycholic acid-3glucuronide, CDCA-3G; Coprostanol; Deoxycholic acid-24glucuronide, CDA-24G; Deoxycholic acid-3glucuronide, CDA-3G; Deoxycholic acid 3-sulfate; Glycocholic acid 3-sulfate; Glycochenodeoxycholic acid 3-sulfate; Glycodeoxycholic acid 3-sulfate; Glycoursodeoxycholic acid 3-sulfate; Hyocholic acid-24glucuronide, HCA-24G; Hyocholic acid-6glucuronide, HCA-6G; Hyodeoxycholic acid-24glucuronide, HDCA-24G; Hyodeoxycholic acid-6glucuronide, HDCA-6G; Hyocholic acid; gamma-Muricholate; Isochenodeoxycholic acid; 3beta,7alpha-Dihydroxy-5beta-cholanic acid; Isochenodeoxycholic acid; 3beta,7alpha,12alpha-Trihydroxy-5beta-cholanic acid; Lithocholic acid-24glucuronide, CDCA-24G; Lithocholic acid-3glucuronide, CDCA-3G; Lithocholic acid 3-sulfate; Taurocholic acid 3-sulfate; Taurochenodeoxycholic acid 3-sulfate; Taurodeoxycholic acid 3-sulfate; Taurohyocholic acid; N-(3alpha,6alpha,7alpha-Trihydroxy-5beta-cholan-24-oyl)taurine; Tauroursodeoxycholic acid 3-sulfate; Ursocholic acid; 3alpha,7beta,12alpha-Trihydroxy-5beta-cholan-24-oic acid; 3alpha,7beta,12alpha-Trihydroxy-5beta-cholanic acid; 7beta-Hydroxyisocholic acid; 7-Epicholic acid; Ursodeoxycholic acid 3-sulfate; 12-HT or M-VI, 12-hydroxy tacrolimus; 13,31-O-Didesmethyl-tacrolimus; 13-O-desmethyl tacrolimus, 13-DMT or M-I; 1,4-Dihydroxy-midazolam; 13,15-O-didesmethyl tacrolimus; 15,31-O-Didesmethyl-tacrolimus; 15-DMT or M-III, 15-O-desmethyl tacrolimus; 1-hydroxy S-ibuprofen; 1-hydroxy S-ibuprofen-glucuronide; 1'-OH-midazolam-glucuronide; 1'-OH-midazolam; 2-hydroxy-atorvastatin-acid / ortho-hydroxy-atorvastatin acid; 2-hydroxy-atorvastatin-acyl-glucuronide; 2-hydroxy-atorvastatin-lactone / ortho-hydroxy-atorvastatin lactone; 2-hydroxy-atorvastatin-lactone-glucuronide; 2-hydroxy-R-ibuprofen; 2-hydroxy-S-ibuprofen; 2-hydroxy S-ibuprofen-glucuronide; 31-DMT or M-II, 31-O-desmethyl tacrolimus; 3'-alpha,5'beta-dihydroxy-pravastatin / 3'-alpha5'beta6'beta-trihydroxy pravastatin; 3',5'-dihydrodiol-simvastatin-lactone form; 3-hydroxy R-ibuprofen; 3-hydroxy S-ibuprofen; 3-hydroxy S-ibuprofen-glucuronide; 3''-hydroxy-lovastatin acid form; 3'-S-hydroxy-pravastatin; 3'-S-hydroxy-pravastatin-tetranor; 3'-hydroxy-simvastatin-acid form; 3-alpha-iso-pravastatin; 3-hydroxy-acetaminophen; 4-beta-OH-gliclazide; 4-hydroxy-atorvastatin-acid / para-hydroxy-atorvastatin acid; 4-hydroxy-atorvastatin-lactone / para-hydroxy-atorvastatin lactone; 4-OH-midazolam-glucuronide; 4-OH-midazolam; 3-keto-5,6,-dihydroxy-pravastatin; 5,6-epoxy-3-alpha-iso-pravastatin; 5-hydroxy-fluvastatin; 5-hydroxy-fluvastatin-glucuronide; 6-alpha-OH-gliclazide; 6-beta-OH-gliclazide; 6-beta-OH-gliclazide-glucuronide; 6'-beta-carboxy-simvastatin-acid form; 6-epipravastatin; 6'-beta-hydroxy-lovastatin lactone form; 6'-beta-hydroxy-methyl-simvastatin-acid form; 6'-beta-hydroxy simvastatin acid; 6'-exomethylene-lovastatin-acid form; 6'-exomethylene-lovastatin lactone form; 6-hydroxy-fluvastatin; 6-hydroxy-fluvastatin-glucuronide; 7-alpha-OH-gliclazide; 7-beta-OH-gliclazide; 7-beta-OH-gliclazide-glucuronide.
Boundary reactions, extracellular, both ways: 7-hydroxy-3-alpha-iso-pravastatin; acetaminophen/paracetamol; Acetaminophen glucuronide; acetaminophen-glutathione-conjugate; allopurinol; AM19 (cyclosporine); AM1A4N (cyclosporine); AM1Ac (cyclosporine); AM1A (cyclosporine); AM1AL (cyclosporine); AM1c4N9 (cyclosporine); AM1c9 (cyclosporine); AM1c (cyclosporine); AM1c-glucuronide (cyclosporine); AM1 (cyclosporine); AM4N9 (cyclosporine); AM4N (cyclosporine); AM9 (cyclosporine); atorvastatin-acid; atorvastatin-lactone; R-carboxy ibuprofen; S-carboxy ibuprofen; S-carboxy ibuprofen glucuronide; carboxy-gliclazide; cerivastatin; cerivastatin-M1; cerivastatin-M23; cerivastatin-M24; cyclosporine; cyclosporine-sulphate; cysteine-conjugate-acetaminophen; deoxy-fluvastatin-dinor; N-desisopropyl-fluvastatin; dehydro-gliclazide; desacyl dehydro-pravastatin; 31-O-Desmethyl,19-Hydroxy,37, 39-Epoxy-tacrolimus; fluvastatin; des-isopropyl-dihydro-fluvastatin-tetranor; des-isopropyl-dihydro-fluvastatin-tetranor-glucuronide; glucuronide-conjugate of 3-methoxy-acetaminophen; Gliclazide; glucuronide-thiomethyl-acetaminophen conjugate; ibuprofen-R; ibuprofen-S; ibuprofen acyl glucuronide; 3'-hydroxy-iso-delta-4',5'-hydroxy acid form of lovastatin; Losartan-E3174/ losartan-M6; Losartan; Losartan-N1-glucuronide; Losartan-M1; Losartan-M2; Losartan-M4 (glucuronide derivative); Losartan-M5; Losartan-N2-glucuronide / Losartan-M7; lovastatin lactone form; Midazolam; Midazolam-glucuronide; acetaminophen-mercapturate-conjugate/N-acetyl-cysteine-acetaminophen; Methyl-hydroxy-gliclazide; N-desmethyl-rosuvastatin; acid metabolite of nifedipine; lactone form of nifedipine; Nitropyridine metabolite of nifedipine; hydroxy metabolite of nifedipine; oxypurinol; oxypurinol-1-riboside; oxypurinol-7-riboside; des-isoproylpropionic-acid-fluvastatin; pitavastatin; pitavastatin-lactone; pitavastatin-M3; pravastatin; pravastatin glucuronide; rosuvastatin; rosuvastatin-5S-lactone; sulphate-conjugate-3-methoxy-acetaminophen; simvastatin lactone form; simvastatin dihydroxy acid form; sulphate-conjugate of thiomethyl-acetaminophen; sulphate-conjugate-acetaminophen; Tacrolimus; taurine conjugate of S-ibuprofen; threo-isomer of fluvastain; trans-lactone-fluvastatin; Torasemide; Torasemide-M1; Torasemide-M3; Torasemide-M5; triol metabolite of pravastatin; thiomethyl-sulphoxide-acetaminophen-glucuronide; thiomethyl-sulphoxide-acetaminophen-sulphate; 1-alpha,25-dihydroxyvitamin D2; 2-arachidonoylglycerol; TAG-chylomicron pool; 1,2-diacylglycerol-chylomicron pool; fatty acid-chylomicron pool; 1-acylglycerol-chylomicron pool; 1,2-diacylglycerol-VLDL pool; fatty acid-VLDL pool; 1-acylglycerol-VLDL pool; fatty acid-uptake pool; (10Z)-heptadecenoic acid; (11Z,14Z)-eicosadienoic acid; (11Z,14Z,17Z)-eicosatrienoic acid; (13Z)-eicosenoic acid; (13Z)-octadecenoic acid; (13Z,16Z)-docosadienoic acid; (7Z)-octadecenoic acid; (7Z)-tetradecenoic acid; 10,13,16,19-docosatetraenoic acid; 10,13,16-docosatriynoic acid; 12,15,18,21-tetracosatetraenoic acid; 13,16,19-docosatrienoic acid; 7-palmitoleic acid; 8,11-eicosadienoic acid; 9-eicosenoic acid; 9-heptadecylenic acid; cis-cetoleic acid; henicosanoic acid; mead acid; nonadecylic acid; physeteric acid; tricosanoic acid; tridecylic acid; ximenic acid; activation-ppara; bile-PC pool; carbonate; retinyl palmitate; Li+; guanidine; metformin; quinidine; Mg2+; Cu2+; cimetidine; biomass; 20-hydroxy-arachidonate; chenodiol; LacCer pool; Chylomicron Lipoprotein; steroids; xenobiotics; arachidonate derivatives; 1,2-diacylglycerol-LD-PC pool; N-formyl-L-glutamate; alpha-muricholic acid; beta-muricholic acid; dehydrocholic acid; tauro-alpha-muricholic acid.
Boundary reactions, extracellular, both ways: omega-muricholic acid; taurohyocholic acid; glycohyocholic acid; glycohyodeoxycholic acid; glycodehydrocholic acid; hyocholic acid; tauro-omega-muricholic acid; tauro-beta-muricholic acid; murideoxycholic acid; taurodehydrocholic acid; tauro-hyodeoxycholic acid.